One subsystem of The Consensus Genome-Scale Metabolic Model of Yeast (hongzhonglu/Unified_Yeast_GEMs_Database), a genome-scale metabolic model of Saccharomyces cerevisiae S288C: 8 reactions and 3 genes.

1. geranylgeranyl-diphosphate:geranylgeranyl-diphosphate geranylgeranyltransferase, EC 2.5.1.32, 2.5.1.99
   2 geranylgeranyl diphosphate → diphosphate + (1R,2R,3R)-prephytoene diphosphate  (cytoplasm)
   Genes: Arthrobotrys_oligospora@Seq_49

2. prephytoene diphosphate:geranylgeranyl-diphosphate geranylgeranyltransferase, EC 2.5.1.32
   (1R,2R,3R)-prephytoene diphosphate → diphosphate + 15-cis-phytoene  (cytoplasm)
   Genes: Arthrobotrys_oligospora@Seq_49

3. carotenoid beta-end group lyase (decyclizing), EC 5.5.1.19
   lycopene → gamma-carotene  (cytoplasm)
   Genes: Arthrobotrys_oligospora@Seq_49

4. carotenoid beta-end group lyase (decyclizing), EC 5.5.1.19
   gamma-carotene → all-trans-beta-carotene  (cytoplasm)
   Genes: Arthrobotrys_oligospora@Seq_49

5. "beta-carotene,reduced ferredoxin [iron-sulfur] cluster:oxygen 3-oxidoreductase", EC 1.14.13.129
   H+ + NADH + oxygen + all-trans-beta-carotene → H2O + NAD + beta-cryptoxanthin  (cytoplasm)
   Genes: yHMPu5000034760_Lipomyces_kononenkoae@Seq_4105

6. lycopene cyclase, EC 5.5.1.19
   all-trans-3,4-didehydrolycopene → torulene  (cytoplasm)
   Genes: Arthrobotrys_oligospora@Seq_49

7. "torulene:oxygen 4',5'-oxidoreductase (bond-cleaving)", EC 1.13.11.59
   oxygen + torulene → 3-methyl-2-butenal + 4'-apo-beta-carotenal  (cytoplasm)
   Genes: Aspergillus_nidulans@Seq_4495

8. "beta-cryptoxanthin,reduced ferredoxin [iron-sulfur] cluster:oxygen 3-oxidoreductase", EC 1.14.13.129
   H2O + NAD + all-trans-zeaxanthin → H+ + NADH + oxygen + beta-cryptoxanthin  (cytoplasm)
   Genes: yHMPu5000034760_Lipomyces_kononenkoae@Seq_4105

Subsystem: Carotenoid biosynthesis